Pathway: Metabolic pathways - Paracoccus liaowanqingii (part 6 of 8)
KEGG pathway plia01100
Organism: Paracoccus liaowanqingii (Prokaryotes > Bacteria > Alphaproteobacteria > Paracoccus)
The steps and any description are KEGG's general ones. This genome's genes are matched to them by orthology.
Only part of this genome's gene assignments is listed here.

Further reactions
  Links beta-Carotene and Zeaxanthin. beta-Carotene + 4 Reduced ferredoxin + 2 H+ + 2 Oxygen <=> Zeaxanthin + 4 Oxidized ferredoxin + 2 H2O (R09747, EC 1.14.15.24). Catalysed by beta-carotene 3-hydroxylase: E4191_05655.
  Zeaxanthin <=> Adonixanthin. Zeaxanthin + 2 Reduced acceptor + 2 Oxygen <=> Adonixanthin + 2 Acceptor + 3 H2O (R07571, EC 1.14.99.64). Catalysed by beta-carotene/zeaxanthin 4-ketolase: E4191_05660.
  Adonixanthin <=> Astaxanthin. Adonixanthin + 2 Reduced acceptor + 2 Oxygen <=> Astaxanthin + 2 Acceptor + 3 H2O (R07573, EC 1.14.99.64). Catalysed by beta-carotene/zeaxanthin 4-ketolase: E4191_05660.
  CoA <=> Acyl-carrier protein. CoA + Apo-[acyl-carrier protein] <=> Adenosine 3',5'-bisphosphate + Acyl-carrier protein (R01625, EC 2.7.8.7). Catalysed by holo-[acyl-carrier protein] synthase: E4191_01915.
  Pantetheine 4'-phosphate <=> Dephospho-CoA. Dephospho-CoA + H2O <=> Pantetheine 4'-phosphate + AMP (R03036, EC 3.6.1.9). Catalysed by nucleoside triphosphate diphosphatase: mazG (E4191_11530).
  Acetyl-CoA <=> Malonyl-CoA. Malonyl-CoA <=> Acetyl-CoA + CO2 (R00233, EC 4.1.1.9). Catalysed by malonyl-CoA decarboxylase: E4191_21210.
  Acetoacetyl-CoA <=> Acetoacetate. Succinyl-CoA + Acetoacetate <=> Succinate + Acetoacetyl-CoA (R00410, EC 2.8.3.5). Catalysed by 3-oxoacid CoA-transferase subunit A: E4191_03175; 3-oxoacid CoA-transferase subunit B: E4191_03170.
  Acetoacetyl-CoA <=> (S)-3-Hydroxybutanoyl-CoA. (S)-3-Hydroxybutanoyl-CoA + NADP+ <=> Acetoacetyl-CoA + NADPH + H+ (R01976, EC 1.1.1.157). Catalysed by 3-hydroxybutyryl-CoA dehydrogenase: E4191_13175.
  (S)-3-Hydroxybutanoyl-CoA <=> (R)-3-Hydroxybutanoyl-CoA (R03276, EC 5.1.2.3). Catalysed by 3-hydroxyacyl-CoA dehydrogenase / enoyl-CoA hydratase / 3-hydroxybutyryl-CoA epimerase: E4191_12540.
  (R)-3-Hydroxybutanoyl-CoA <=> Poly-beta-hydroxybutyrate. n (R)-3-Hydroxybutanoyl-CoA <=> Poly-beta-hydroxybutyrate + n CoA (R04254, EC 2.3.1.304). Catalysed by poly[(R)-3-hydroxyalkanoate] polymerase subunit PhaC: phaC (E4191_11140), phaC (E4191_23005).
  Poly-beta-hydroxybutyrate <=> (R)-3-((R)-3-Hydroxybutanoyloxy)butanoate. Poly-beta-hydroxybutyrate + H2O <=> Poly[(R)-3-hydroxybutanoate]x + (R)-3-((R)-3-Hydroxybutanoyloxy)butanoate (R05118, EC 3.1.1.75). Catalysed by poly(3-hydroxybutyrate) depolymerase: phaZ (E4191_11145).
  3-Oxopropanoate <=> beta-Alanine. L-Alanine + 3-Oxopropanoate <=> Pyruvate + beta-Alanine (R00907, EC 2.6.1.18). Catalysed by beta-alanine--pyruvate transaminase: E4191_07460.
  2,5-Dichloro-4-oxohex-2-enedioate <=> 2,5-Dichloro-carboxymethylenebut-2-en-4-olide. 2,5-Dichloro-carboxymethylenebut-2-en-4-olide + H2O <=> 2,5-Dichloro-4-oxohex-2-enedioate (R06835, EC 3.1.1.45). Catalysed by carboxymethylenebutenolidase: E4191_17845.
  L-Glutamate <=> L-Glutamine. L-Glutamine + H2O <=> L-Glutamate + Ammonia (R00256, EC 3.5.1.2, 6.3.5.5). Catalysed by glutaminase: E4191_00080; carbamoyl-phosphate synthase large subunit: carB; carbamoyl-phosphate synthase small subunit: carA; phosphoribosylformylglycinamidine synthase subunit PurQ / glutaminase: purQ.
  L-Glutamate <=> D-Glutamate (R00260, EC 5.1.1.3). Catalysed by glutamate racemase: E4191_05430.
  2-Oxoglutarate <=> L-Glutamate. 2 L-Glutamate + NADP+ <=> L-Glutamine + 2-Oxoglutarate + NADPH + H+ (R00114, EC 1.4.1.13). Catalysed by glutamate synthase (NADPH) large chain: gltB; glutamate synthase (NADPH) small chain: E4191_14430.
  L-Glutamate <=> (S)-1-Pyrroline-5-carboxylate. (S)-1-Pyrroline-5-carboxylate + NAD+ + 2 H2O <=> L-Glutamate + NADH + H+ (R00707, EC 1.2.1.88). Catalysed by RHH-type transcriptional regulator, proline utilization regulon repressor / proline dehydrogenase / delta 1-pyrroline-5-carboxylate dehydrogenase: putA.
  2-Oxoglutarate <=> L-Glutamate. L-Glutamate + NAD+ + H2O <=> 2-Oxoglutarate + Ammonia + NADH + H+ (R00243, EC 1.4.1.3). Catalysed by glutamate dehydrogenase (NAD(P)+): E4191_01840.
  Glyoxylate <=> Glycolate. Glycolate + NADP+ <=> Glyoxylate + NADPH + H+ (R00465, EC 1.1.1.79). Catalysed by glyoxylate/hydroxypyruvate reductase: E4191_13305, E4191_16960.
  (4R)-4-Hydroxy-2-oxoglutarate <=> L-erythro-4-Hydroxyglutamate. L-erythro-4-Hydroxyglutamate + 2-Oxoglutarate <=> (4R)-4-Hydroxy-2-oxoglutarate + L-Glutamate (R05052, EC 2.6.1.1). Catalysed by aspartate aminotransferase: E4191_04355; aspartate aminotransferase: E4191_01710.
  L-erythro-4-Hydroxyglutamate <=> L-1-Pyrroline-3-hydroxy-5-carboxylate. L-1-Pyrroline-3-hydroxy-5-carboxylate + NAD+ + 2 H2O <=> L-erythro-4-Hydroxyglutamate + NADH + H+ (R04444, EC 1.2.1.88). Catalysed by RHH-type transcriptional regulator, proline utilization regulon repressor / proline dehydrogenase / delta 1-pyrroline-5-carboxylate dehydrogenase: putA.
  L-erythro-4-Hydroxyglutamate <=> L-1-Pyrroline-3-hydroxy-5-carboxylate. L-1-Pyrroline-3-hydroxy-5-carboxylate + NADP+ + 2 H2O <=> L-erythro-4-Hydroxyglutamate + NADPH + H+ (R04445, EC 1.2.1.88). Catalysed by RHH-type transcriptional regulator, proline utilization regulon repressor / proline dehydrogenase / delta 1-pyrroline-5-carboxylate dehydrogenase: putA.
  L-erythro-4-Hydroxyglutamate <=> L-4-Hydroxyglutamate semialdehyde. L-erythro-4-Hydroxyglutamate + NADH + H+ <=> L-4-Hydroxyglutamate semialdehyde + NAD+ + H2O (R05051, EC 1.2.1.88). Catalysed by RHH-type transcriptional regulator, proline utilization regulon repressor / proline dehydrogenase / delta 1-pyrroline-5-carboxylate dehydrogenase: putA.
  (4R)-4-Hydroxy-2-oxoglutarate <=> L-erythro-4-Hydroxyglutamate. D-Aspartate + (4R)-4-Hydroxy-2-oxoglutarate <=> Oxaloacetate + L-erythro-4-Hydroxyglutamate (R05053, EC 2.6.1.21). Catalysed by D-alanine transaminase: E4191_12745.
  Glyoxylate <=> Glycolate. Glycolate + Acceptor <=> Glyoxylate + Reduced acceptor (R00476, EC 1.1.99.14). Catalysed by glycolate dehydrogenase FAD-linked subunit: E4191_09280; glycolate dehydrogenase FAD-binding subunit: E4191_09275; glycolate dehydrogenase iron-sulfur subunit: glcF.
  L-Serine + Glyoxylate <=> Glycine + Hydroxypyruvate. L-Serine + Pyruvate <=> Hydroxypyruvate + L-Alanine (R00585, EC 2.6.1.51). Catalysed by alanine-glyoxylate transaminase / serine-glyoxylate transaminase / serine-pyruvate transaminase: E4191_02350.
  Pyridoxine <=> Pyridoxine phosphate. ATP + Pyridoxine <=> ADP + Pyridoxine phosphate (R01909, EC 2.7.1.35). Catalysed by pyridoxine kinase: pdxY (E4191_02375).
  Hydroxypyruvate <=> 2-Hydroxy-3-oxopropanoate (R01394, EC 5.3.1.22). Catalysed by hydroxypyruvate isomerase: E4191_21970.
  Glycine <=> L-Threonine. L-Threonine <=> Glycine + Acetaldehyde (R00751, EC 4.1.2.48). Catalysed by threonine aldolase: E4191_05395.
  Pyruvate <=> (S)-Lactate. (S)-Lactate + 2 Ferricytochrome c <=> Pyruvate + 2 Ferrocytochrome c + 2 H+ (R00196, EC 1.1.2.3). Catalysed by L-lactate dehydrogenase (cytochrome): E4191_10305.
  Acetate <=> Acetyl adenylate. ATP + Acetate <=> Diphosphate + Acetyl adenylate (R00316, EC 6.2.1.1). Catalysed by acetyl-CoA synthetase: acs, E4191_18595.
  Acetyl adenylate <=> Acetyl-CoA. Acetyl adenylate + CoA <=> AMP + Acetyl-CoA (R00236, EC 6.2.1.1). Catalysed by acetyl-CoA synthetase: acs, E4191_18595.
  Acetaldehyde <=> Acetate. Acetaldehyde + NAD+ + H2O <=> Acetate + NADH + H+ (R00710, EC 1.2.1.3). Catalysed by aldehyde dehydrogenase (NAD+): E4191_01375, E4191_03015, E4191_20270.
  Acetaldehyde <=> Acetate. Acetaldehyde + NADP+ + H2O <=> Acetate + NADPH + H+ (R00711, EC 1.2.1.-). Catalysed by aldehyde dehydrogenase: E4191_15710.
  Phosphonoacetate <=> Acetate. Phosphonoacetate + H2O <=> Acetate + Orthophosphate (R00318, EC 3.11.1.2). Catalysed by phosphonoacetate hydrolase: phnA (E4191_05970).
  Methylphosphonate <=> alpha-D-Ribose 1-methylphosphonate 5-triphosphate. ATP + Methylphosphonate <=> alpha-D-Ribose 1-methylphosphonate 5-triphosphate + Adenine (R10185, EC 2.7.8.37). Catalysed by alpha-D-ribose 1-methylphosphonate 5-triphosphate synthase subunit PhnL: phnL (E4191_11715); alpha-D-ribose 1-methylphosphonate 5-triphosphate synthase subunit PhnI: E4191_11695; alpha-D-ribose 1-methylphosphonate 5-triphosphate synthase subunit PhnH: phnH (E4191_11690); alpha-D-ribose 1-methylphosphonate 5-triphosphate synthase subunit PhnG: phnG (E4191_11685).
  alpha-D-Ribose 1-methylphosphonate 5-triphosphate <=> alpha-D-Ribose 1-methylphosphonate 5-phosphate. alpha-D-Ribose 1-methylphosphonate 5-triphosphate + H2O <=> alpha-D-Ribose 1-methylphosphonate 5-phosphate + Diphosphate (R10186, EC 3.6.1.63). Catalysed by alpha-D-ribose 1-methylphosphonate 5-triphosphate diphosphatase: E4191_05980, E4191_11730.
  alpha-D-Ribose 1-methylphosphonate 5-phosphate <=> alpha-D-Ribose 1,2-cyclic phosphate 5-phosphate. alpha-D-Ribose 1-methylphosphonate 5-phosphate + S-Adenosyl-L-methionine + Reduced acceptor <=> alpha-D-Ribose 1,2-cyclic phosphate 5-phosphate + Methane + L-Methionine + 5'-Deoxyadenosine + Acceptor (R10204, EC 4.7.1.1). Catalysed by alpha-D-ribose 1-methylphosphonate 5-phosphate C-P lyase: E4191_11705.
  alpha-D-Ribose 1,2-cyclic phosphate 5-phosphate <=> D-Ribose 1,5-bisphosphate. alpha-D-Ribose 1,2-cyclic phosphate 5-phosphate + H2O <=> D-Ribose 1,5-bisphosphate (R10205, EC 3.1.4.55). Catalysed by phosphoribosyl 1,2-cyclic phosphate phosphodiesterase: E4191_04570.
  D-Ribose 1,5-bisphosphate <=> 5-Phospho-alpha-D-ribose 1-diphosphate. D-Ribose 1,5-bisphosphate + ATP <=> 5-Phospho-alpha-D-ribose 1-diphosphate + ADP (R06836, EC 2.7.4.23). Catalysed by ribose 1,5-bisphosphokinase: phnN (E4191_11720).
  Pyruvate <=> Acetyl-CoA. Pyruvate + CoA + NAD+ <=> Acetyl-CoA + CO2 + NADH + H+ (R00209, EC 1.2.1.104). Catalysed by pyruvate dehydrogenase E1 component subunit alpha: pdhA (E4191_03370); pyruvate dehydrogenase E1 component subunit beta: E4191_03365; dihydrolipoyl dehydrogenase: lpdA, E4191_21750; pyruvate dehydrogenase E2 component (dihydrolipoyllysine-residue acetyltransferase): E4191_03360.
  Pyruvate <=> L-Cysteine. L-Cysteine + H2O <=> Hydrogen sulfide + Pyruvate + Ammonia (R00782, EC 4.4.1.13). Catalysed by cysteine-S-conjugate beta-lyase: E4191_02115.
  L-Cystine <=> Thiocysteine. L-Cystine + H2O <=> Pyruvate + Ammonia + Thiocysteine (R02408, EC 4.4.1.13). Catalysed by cysteine-S-conjugate beta-lyase: E4191_02115.
  L-Cysteate <=> 3-Sulfopyruvate. L-Cysteate + 2-Oxoglutarate <=> 3-Sulfopyruvate + L-Glutamate (R02433, EC 2.6.1.1). Catalysed by aspartate aminotransferase: E4191_04355; aspartate aminotransferase: E4191_01710.
  Pyruvate <=> D-Alanine. D-Alanine + 2-Oxoglutarate <=> Pyruvate + D-Glutamate (R01148, EC 2.6.1.21). Catalysed by D-alanine transaminase: E4191_12745.
  D-Alanine <=> D-Alanyl-D-alanine. ATP + 2 D-Alanine <=> ADP + Orthophosphate + D-Alanyl-D-alanine (R01150, EC 6.3.2.4). Catalysed by D-alanine-D-alanine ligase: E4191_11405.
  Pyruvate <=> D-Alanine. D-Amino acid + Pyruvate <=> 2-Oxo acid + D-Alanine (R01344, EC 2.6.1.21). Catalysed by D-alanine transaminase: E4191_12745.
  Pyruvate <=> Mercaptopyruvate. Mercaptopyruvate + Thioredoxin <=> Hydrogen sulfide + Pyruvate + Thioredoxin disulfide (R03105, EC 2.8.1.2). Catalysed by thiosulfate/3-mercaptopyruvate sulfurtransferase: sseA (E4191_01705), E4191_22355.
  3-Sulfinylpyruvate <=> 3-Sulfino-L-alanine. 3-Sulfino-L-alanine + 2-Oxoglutarate <=> 3-Sulfinylpyruvate + L-Glutamate (R02619, EC 2.6.1.1). Catalysed by aspartate aminotransferase: E4191_04355; aspartate aminotransferase: E4191_01710.
  L-Cysteine + [Enzyme]-cysteine <=> [Enzyme]-S-sulfanylcysteine. [Enzyme]-cysteine + L-Cysteine <=> [Enzyme]-S-sulfanylcysteine + L-Alanine (R07460, EC 2.8.1.7). Catalysed by cysteine desulfurase: E4191_05570.
  Mercaptopyruvate <=> L-Cysteine. L-Cysteine + 2-Oxoglutarate <=> Mercaptopyruvate + Glutamate (R00896, EC 2.6.1.1). Catalysed by aspartate aminotransferase: E4191_04355; aspartate aminotransferase: E4191_01710.
  Phosphoenolpyruvate <=> Pyruvate. Nucleoside triphosphate + Pyruvate <=> NDP + Phosphoenolpyruvate (R02320, EC 2.7.1.40). Catalysed by pyruvate kinase: pyk.
  Glyoxylate <=> Glycolate. Glycolate + NAD+ <=> Glyoxylate + NADH + H+ (R00717, EC 1.1.1.26). Catalysed by glyoxylate reductase: E4191_12080.
  2-Oxoglutarate <=> Succinyl-CoA. 2-Oxoglutarate + CoA + NAD+ <=> Succinyl-CoA + CO2 + NADH + H+ (R08549, EC 1.2.1.105). Catalysed by 2-oxoglutarate dehydrogenase E1 component: E4191_08505; dihydrolipoyl dehydrogenase: lpdA, E4191_21750; 2-oxoglutarate dehydrogenase E2 component (dihydrolipoamide succinyltransferase): odhB.
  D-Glutamate <=> D-Glutamine. D-Glutamine + H2O <=> D-Glutamate + Ammonia (R01579, EC 3.5.1.2). Catalysed by glutaminase: E4191_00080; phosphoribosylformylglycinamidine synthase subunit PurQ / glutaminase: purQ.
  Succinate semialdehyde <=> 2,4-Dihydroxyhept-2-enedioate. Succinate semialdehyde + Pyruvate <=> 2,4-Dihydroxyhept-2-enedioate (R01647, EC 4.1.2.52). Catalysed by 4-hydroxy-2-oxoheptanedioate aldolase: E4191_20275.
  2-Methylprop-2-enoyl-CoA <=> (S)-3-Hydroxyisobutyryl-CoA. 2-Methylprop-2-enoyl-CoA + H2O <=> (S)-3-Hydroxyisobutyryl-CoA (R04224, EC 4.2.1.17). Catalysed by 3-hydroxyacyl-CoA dehydrogenase / enoyl-CoA hydratase / 3-hydroxybutyryl-CoA epimerase: E4191_12540.
  (S)-3-Hydroxyisobutyrate <=> (S)-Methylmalonate semialdehyde. (S)-3-Hydroxyisobutyrate + NAD+ <=> (S)-Methylmalonate semialdehyde + NADH + H+ (R05066, EC 1.1.1.31). Catalysed by 3-hydroxyisobutyrate dehydrogenase: E4191_03605, mmsB (E4191_11360), E4191_11885.
  (S)-Methylmalonate semialdehyde <=> Propanoyl-CoA. (S)-Methylmalonate semialdehyde + CoA + NAD+ <=> Propanoyl-CoA + CO2 + NADH + H+ (R00935, EC 1.2.1.27). Catalysed by malonate-semialdehyde dehydrogenase (acetylating) / methylmalonate-semialdehyde dehydrogenase: E4191_11340.
  (S)-Methylmalonate semialdehyde <=> Methylmalonate. (S)-Methylmalonate semialdehyde + NAD+ + H2O <=> Methylmalonate + NADH + H+ (R03869, EC 1.2.1.3). Catalysed by aldehyde dehydrogenase (NAD+): E4191_01375, E4191_03015, E4191_20270.
  (S)-Methylmalonate semialdehyde <=> L-3-Aminoisobutanoate. L-Alanine + (S)-Methylmalonate semialdehyde <=> Pyruvate + L-3-Aminoisobutanoate (R04187, EC 2.6.1.18). Catalysed by beta-alanine--pyruvate transaminase: E4191_07460.
  Phosphatidylcholine <=> Phosphatidate. Phosphatidylcholine + H2O <=> Phosphatidate + Choline (R01310, EC 3.1.4.4). Catalysed by phospholipase D1/2: E4191_20095.
  Phenylpyruvate <=> 2-Hydroxyphenylacetate. Phenylpyruvate + Oxygen <=> 2-Hydroxyphenylacetate + CO2 (R01372, EC 1.13.11.27). Catalysed by 4-hydroxyphenylpyruvate dioxygenase: hppD.
  D-Phenylalanine <=> Phenylpyruvate. D-Phenylalanine + 2-Oxoglutarate <=> Phenylpyruvate + D-Glutamate (R01582, EC 2.6.1.21). Catalysed by D-alanine transaminase: E4191_12745.
  2-Phenylacetamide <=> Phenylacetic acid. 2-Phenylacetamide + H2O <=> Phenylacetic acid + Ammonia (R02540, EC 3.5.1.4). Catalysed by amidase: E4191_03860, E4191_20045, E4191_20055, E4191_20115.
  3-Fumarylpyruvate <=> Fumarate + Pyruvate. 3-Fumarylpyruvate + H2O <=> Fumarate + Pyruvate (R01085, EC 3.7.1.20). Catalysed by fumarylpyruvate hydrolase: E4191_04385.
  Mandelonitrile <=> Prunasin. Prunasin + H2O <=> Mandelonitrile + D-Glucose (R02558, EC 3.2.1.21). Catalysed by beta-glucosidase: E4191_09145.
  Prunasin <=> Amygdalin. Prunasin + D-Glucose <=> Amygdalin + H2O (R02985, EC 3.2.1.21). Catalysed by beta-glucosidase: E4191_09145.
  Quercetin <=> Isoquercitrin. Isoquercitrin + H2O <=> Quercetin + beta-D-Glucose (R13065, EC 3.2.1.21). Catalysed by beta-glucosidase: E4191_09145.
  Itaconate <=> Itaconyl-CoA. ATP + Itaconate + CoA <=> ADP + Orthophosphate + Itaconyl-CoA (R02404, EC 6.2.1.5). Catalysed by succinyl-CoA synthetase alpha subunit: sucD; succinyl-CoA synthetase beta subunit: sucC.
  2-Deoxy-5-keto-D-gluconic acid 6-phosphate <=> 2-Deoxy-5-keto-D-gluconic acid. 2-Deoxy-5-keto-D-gluconic acid + ATP <=> 2-Deoxy-5-keto-D-gluconic acid 6-phosphate + ADP (R05661, EC 2.7.1.92). Catalysed by 5-dehydro-2-deoxygluconokinase: iolC (E4191_23515).
  GTP <=> GMP. GTP + H2O <=> GMP + Diphosphate (R00426, EC 3.6.1.9). Catalysed by nucleoside triphosphate diphosphatase: mazG.
  GTP <=> Guanosine 3'-diphosphate 5'-triphosphate. ATP + GTP <=> AMP + Guanosine 3'-diphosphate 5'-triphosphate (R00429, EC 2.7.6.5). Catalysed by GTP diphosphokinase / guanosine-3',5'-bis(diphosphate) 3'-diphosphatase: E4191_13295.
  Guanosine 3'-diphosphate 5'-triphosphate <=> Guanosine 3',5'-bis(diphosphate). Guanosine 3'-diphosphate 5'-triphosphate + H2O <=> Guanosine 3',5'-bis(diphosphate) + Orthophosphate (R03409, EC 3.6.1.11, 3.6.1.40). Catalysed by exopolyphosphatase / guanosine-5'-triphosphate,3'-diphosphate pyrophosphatase: E4191_05140, E4191_08395.
  Guanosine 3',5'-bis(diphosphate) <=> GDP. Guanosine 3',5'-bis(diphosphate) + H2O <=> GDP + Diphosphate (R00336, EC 3.1.7.2). Catalysed by GTP diphosphokinase / guanosine-3',5'-bis(diphosphate) 3'-diphosphatase: E4191_13295.
  GDP <=> GTP. GTP + Pyruvate <=> GDP + Phosphoenolpyruvate (R00430, EC 2.7.1.40). Catalysed by pyruvate kinase: pyk.
  GTP <=> 3',5'-Cyclic GMP. GTP <=> 3',5'-Cyclic GMP + Diphosphate (R00434, EC 4.6.1.1). Catalysed by adenylate cyclase: E4191_00610, E4191_00620, E4191_22720.
  Guanine <=> GMP. GMP + Diphosphate <=> Guanine + 5-Phospho-alpha-D-ribose 1-diphosphate (R01229, EC 2.4.2.22). Catalysed by xanthine phosphoribosyltransferase: E4191_06955.
  Xanthine <=> Xanthosine 5'-phosphate. Xanthosine 5'-phosphate + Diphosphate <=> Xanthine + 5-Phospho-alpha-D-ribose 1-diphosphate (R02142, EC 2.4.2.22). Catalysed by xanthine phosphoribosyltransferase: E4191_06955.
  Xanthosine 5'-phosphate <=> Xanthosine. Xanthosine 5'-phosphate + H2O <=> Xanthosine + Orthophosphate (R02719, EC 3.1.3.5). Catalysed by 5'/3'-nucleotidase: surE; 5'-nucleotidase / UDP-sugar diphosphatase: E4191_06605.
  Xanthosine <=> Xanthine. Xanthosine + Orthophosphate <=> Xanthine + alpha-D-Ribose 1-phosphate (R02297, EC 2.4.2.1). Catalysed by purine-nucleoside phosphorylase: E4191_02590.
  dGTP <=> dGMP. dGTP + H2O <=> dGMP + Diphosphate (R01855, EC 3.6.1.-). Catalysed by XTP/dITP diphosphohydrolase: E4191_14905.
  dGTP <=> Deoxyguanosine. dGTP + H2O <=> Deoxyguanosine + Triphosphate (R01856, EC 3.1.5.1). Catalysed by dGTPase: E4191_04305.
  Deoxyguanosine <=> dGMP. dGMP + H2O <=> Deoxyguanosine + Orthophosphate (R01968, EC 3.1.3.5, 3.1.3.89). Catalysed by 5'/3'-nucleotidase: surE; 5'-nucleotidase: E4191_15130; 5'-nucleotidase / UDP-sugar diphosphatase: E4191_06605.
  Deoxyguanosine <=> Guanine. Deoxyguanosine + Orthophosphate <=> Guanine + 2-Deoxy-D-ribose 1-phosphate (R01969, EC 2.4.2.1). Catalysed by purine-nucleoside phosphorylase: E4191_02590.
  Tetrahydrofolate <=> 10-Formyltetrahydrofolate. 10-Formyltetrahydrofolate + H2O <=> Formate + Tetrahydrofolate (R00944, EC 3.5.1.10). Catalysed by formyltetrahydrofolate deformylase: purU (E4191_03050).
  Folinic acid <=> 5,10-Methenyltetrahydrofolate. ATP + Folinic acid + H+ <=> ADP + Orthophosphate + 5,10-Methenyltetrahydrofolate (R02301, EC 6.3.3.2). Catalysed by 5-formyltetrahydrofolate cyclo-ligase: E4191_08265.
  Tetrahydrofolate <=> 10-Formyltetrahydrofolate. L-Methionyl-tRNA + 10-Formyltetrahydrofolate <=> Tetrahydrofolate + N-Formylmethionyl-tRNA (R03940, EC 2.1.2.9). Catalysed by methionyl-tRNA formyltransferase: E4191_02135, E4191_16775.
  Tetrahydrofolate <=> 5,10-Methenyltetrahydrofolate. 5'-Phosphoribosylglycinamide + 5,10-Methenyltetrahydrofolate + H2O <=> 5'-Phosphoribosyl-N-formylglycinamide + Tetrahydrofolate (R04326, EC 2.1.2.2). Catalysed by phosphoribosylglycinamide formyltransferase 1: E4191_04130.
  Thiosulfate <=> Sulfite. Thiosulfate + Cyanide ion <=> Sulfite + Thiocyanate (R01931, EC 2.8.1.1). Catalysed by thiosulfate/3-mercaptopyruvate sulfurtransferase: sseA, E4191_22355.
  AMP <=> Adenine. AMP + H2O <=> Adenine + D-Ribose 5-phosphate (R00182, EC 3.2.2.4). Catalysed by AMP nucleosidase: E4191_00065.
  Adenosine <=> Adenine. Adenosine + Orthophosphate <=> Adenine + alpha-D-Ribose 1-phosphate (R01561, EC 2.4.2.1). Catalysed by purine-nucleoside phosphorylase: E4191_02590; purine-nucleoside/S-methyl-5'-thioadenosine phosphorylase / adenosine deaminase: pgeF.
  AMP <=> Adenine. AMP + Diphosphate <=> Adenine + 5-Phospho-alpha-D-ribose 1-diphosphate (R00190, EC 2.4.2.7). Catalysed by adenine phosphoribosyltransferase: E4191_03245.
  ATP <=> AMP. ATP + H2O <=> AMP + Diphosphate (R00087, EC 3.6.1.9). Catalysed by nucleoside triphosphate diphosphatase: mazG.
  ATP <=> 3',5'-Cyclic AMP. ATP <=> 3',5'-Cyclic AMP + Diphosphate (R00089, EC 4.6.1.1). Catalysed by adenylate cyclase: E4191_00610, E4191_00620, E4191_22720.
  3',5'-Cyclic AMP <=> AMP. 3',5'-Cyclic AMP + H2O <=> AMP (R00191, EC 3.1.4.53). Catalysed by 3',5'-cyclic-AMP phosphodiesterase: E4191_10710.
  dATP <=> dADP. dATP + Pyruvate <=> dADP + Phosphoenolpyruvate (R01138, EC 2.7.1.40). Catalysed by pyruvate kinase: pyk.
  dADP <=> dAMP. ATP + dAMP <=> ADP + dADP (R01547, EC 2.7.4.3). Catalysed by adenylate kinase: E4191_12995.
  dAMP <=> Deoxyadenosine. dAMP + H2O <=> Deoxyadenosine + Orthophosphate (R02088, EC 3.1.3.5, 3.1.3.89). Catalysed by 5'/3'-nucleotidase: surE; 5'-nucleotidase: E4191_15130; 5'-nucleotidase / UDP-sugar diphosphatase: E4191_06605.
  Deoxyadenosine <=> Deoxyinosine. Deoxyadenosine + H2O <=> Deoxyinosine + Ammonia (R02556, EC 3.5.4.4). Catalysed by adenosine deaminase: E4191_06870.
  Deoxyadenosine <=> Adenine. Deoxyadenosine + Orthophosphate <=> Adenine + 2-Deoxy-D-ribose 1-phosphate (R02557, EC 2.4.2.1). Catalysed by purine-nucleoside phosphorylase: E4191_02590.
  L-Methionine <=> L-Methionine S-oxide. L-Methionine + Thioredoxin disulfide + H2O <=> L-Methionine S-oxide + Thioredoxin (R02025, EC 1.8.4.14). Catalysed by L-methionine (R)-S-oxide reductase: E4191_00235.
  Cob(I)yrinate a,c diamide <=> Adenosyl cobyrinate a,c diamide. Cob(I)yrinate a,c diamide + ATP <=> Adenosyl cobyrinate a,c diamide + Triphosphate (R05220, EC 2.5.1.17). Catalysed by cob(I)alamin adenosyltransferase: E4191_13160; cob(I)alamin adenosyltransferase: cobO.
  1-(5'-Phosphoribosyl)-5-amino-4-imidazolecarboxamide <=> 5-Amino-4-imidazolecarboxyamide. 1-(5'-Phosphoribosyl)-5-amino-4-imidazolecarboxamide + Diphosphate <=> 5-Amino-4-imidazolecarboxyamide + 5-Phospho-alpha-D-ribose 1-diphosphate (R04378, EC 2.4.2.7). Catalysed by adenine phosphoribosyltransferase: E4191_03245.
  Hypoxanthine <=> Adenine. Adenine + H2O <=> Hypoxanthine + Ammonia (R01244, EC 3.5.4.2). Catalysed by adenine deaminase: ade (E4191_09345).
  Hypoxanthine <=> Deoxyinosine. Deoxyinosine + Orthophosphate <=> Hypoxanthine + 2-Deoxy-D-ribose 1-phosphate (R02748, EC 2.4.2.1). Catalysed by purine-nucleoside phosphorylase: E4191_02590.
  Dimethylallyl diphosphate <=> tRNA containing 6-isopentenyladenosine. Dimethylallyl diphosphate + tRNA adenine <=> Diphosphate + tRNA containing 6-isopentenyladenosine (R01122, EC 2.5.1.75). Catalysed by tRNA dimethylallyltransferase: miaA (E4191_08380).
  3-Methyl-2-oxobutanoic acid <=> L-Valine. L-Valine + H2O + NAD+ <=> 3-Methyl-2-oxobutanoic acid + Ammonia + NADH + H+ (R01434, EC 1.4.1.9). Catalysed by leucine dehydrogenase: E4191_08545.
  (S)-3-Methyl-2-oxopentanoic acid <=> L-Isoleucine. L-Isoleucine + NAD+ + H2O <=> (S)-3-Methyl-2-oxopentanoic acid + Ammonia + NADH + H+ (R02196, EC 1.4.1.9). Catalysed by leucine dehydrogenase: E4191_08545.
  alpha-D-Glucose <=> D-Fructose (R00878, EC 5.3.1.5). Catalysed by xylose isomerase: xylA (E4191_19855), E4191_20855.
  D-Fructose <=> D-Fructose 6-phosphate. ATP + D-Fructose <=> ADP + D-Fructose 6-phosphate (R00760, EC 2.7.1.4). Catalysed by fructokinase: E4191_12565.
  D-Fructose 1-phosphate <=> Glycerone phosphate. D-Fructose 1-phosphate <=> Glycerone phosphate + D-Glyceraldehyde (R02568, EC 4.1.2.13). Catalysed by fructose-bisphosphate aldolase, class II: E4191_09950; fructose-bisphosphate aldolase, class I: E4191_05225.
  D-Mannose <=> D-Mannose 6-phosphate. Protein N(pi)-phospho-L-histidine + D-Mannose <=> Protein histidine + D-Mannose 6-phosphate (R02630, EC 2.7.1.191). Catalysed by mannose PTS system EIIA component: E4191_13205.
  alpha-D-Glucose <=> beta-D-Glucose (R01602, EC 5.1.3.3). Catalysed by aldose 1-epimerase: E4191_18465.
  beta-D-Glucose <=> beta-D-Glucose 6-phosphate. ATP + beta-D-Glucose <=> ADP + beta-D-Glucose 6-phosphate (R01600, EC 2.7.1.2). Catalysed by glucokinase: E4191_15090.
  alpha-D-Glucose <=> Dextrin. Dextrin + H2O <=> D-Glucose + Dextrin (R01791, EC 3.2.1.10). Catalysed by oligo-1,6-glucosidase: E4191_18085.
  CTP <=> CMP. CTP + H2O <=> CMP + Diphosphate (R00515, EC 3.6.1.9, 3.6.1.-). Catalysed by nucleoside triphosphate diphosphatase: mazG; nucleoside triphosphate pyrophosphatase: maf (E4191_08725).
  CMP <=> Cytidine. CMP + H2O <=> Cytidine + Orthophosphate (R00511, EC 3.1.3.5). Catalysed by 5'/3'-nucleotidase: surE; 5'-nucleotidase / UDP-sugar diphosphatase: E4191_06605.
  Cytidine <=> Uridine. Cytidine + H2O <=> Uridine + Ammonia (R01878, EC 3.5.4.5). Catalysed by cytidine deaminase: E4191_06855.
  Uracil <=> Pseudouridine 5'-phosphate. Uracil + D-Ribose 5-phosphate <=> Pseudouridine 5'-phosphate + H2O (R01055, EC 4.2.1.70). Catalysed by pseudouridylate synthase: E4191_08220.
  CDP <=> CMP. ATP + CMP <=> ADP + CDP (R00512, EC 2.7.4.25). Catalysed by CMP/dCMP kinase: E4191_09350.
  dCTP <=> dUTP. dCTP + H2O <=> dUTP + Ammonia (R02325, EC 3.5.4.13). Catalysed by dCTP deaminase: E4191_13415.
  dUDP <=> dUMP. ATP + dUMP <=> ADP + dUDP (R02098, EC 2.7.4.9). Catalysed by dTMP kinase: tmk.
  D-Lysine <=> 6-Amino-2-oxohexanoate. D-Lysine + 2-Oxo acid <=> 6-Amino-2-oxohexanoate + D-Amino acid (R02851, EC 2.6.1.21). Catalysed by D-alanine transaminase: E4191_12745.
  L-Serine <=> Dehydroalanine. L-Serine <=> Dehydroalanine + H2O (R00590, EC 4.3.1.17). Catalysed by L-serine dehydratase: E4191_12615.
  L-Serine <=> 5,10-Methylenetetrahydromethanopterin. L-Serine + 5,6,7,8-Tetrahydromethanopterin <=> 5,10-Methylenetetrahydromethanopterin + Glycine + H2O (R09099, EC 2.1.2.1). Catalysed by glycine hydroxymethyltransferase: E4191_07155.
  D-Glycerate <=> 2-Hydroxy-3-oxopropanoate. D-Glycerate + NAD+ <=> 2-Hydroxy-3-oxopropanoate + NADH + H+ (R01745, EC 1.1.1.60). Catalysed by 2-hydroxy-3-oxopropionate reductase: E4191_06055, E4191_19900, E4191_23395.
  D-Glycerate <=> 2-Hydroxy-3-oxopropanoate. D-Glycerate + NADP+ <=> 2-Hydroxy-3-oxopropanoate + NADPH + H+ (R01747, EC 1.1.1.60). Catalysed by 2-hydroxy-3-oxopropionate reductase: E4191_06055, E4191_19900, E4191_23395.
  N-Acetyl-D-glucosamine <=> N-Acetyl-alpha-D-glucosamine 1-phosphate. N-Acetyl-D-glucosamine + ATP <=> N-Acetyl-alpha-D-glucosamine 1-phosphate + ADP (R08968, EC 2.7.1.162, 2.7.1.-). Catalysed by N-acetylmuramate 1-kinase: tsaE.
  Chitobiose <=> N-Acetyl-D-glucosamine. Chitobiose + H2O <=> 2 N-Acetyl-D-glucosamine (R00022, EC 3.2.1.52). Catalysed by beta-N-acetylhexosaminidase: E4191_13445.
  Uroporphyrinogen I <=> Coproporphyrinogen I. Uroporphyrinogen I <=> Coproporphyrinogen I + 4 CO2 (R04972, EC 4.1.1.37). Catalysed by uroporphyrinogen decarboxylase: E4191_06885.
  Heme <=> Heme O. Heme + H2O + trans,trans-Farnesyl diphosphate <=> Heme O + Diphosphate (R07411, EC 2.5.1.141). Catalysed by heme o synthase: E4191_03200.
  Heme O <=> Heme A. Heme O + H2O + 2 Acceptor <=> Heme A + 2 Reduced acceptor (R07412, EC 1.17.99.9). Catalysed by heme a synthase: E4191_04145.
  Hydroxyproline <=> L-1-Pyrroline-3-hydroxy-5-carboxylate. Hydroxyproline + NAD+ <=> L-1-Pyrroline-3-hydroxy-5-carboxylate + NADH + H+ (R03291, EC 1.5.1.2). Catalysed by pyrroline-5-carboxylate reductase: E4191_12425.
  Hydroxyproline <=> L-1-Pyrroline-3-hydroxy-5-carboxylate. Hydroxyproline + NADP+ <=> L-1-Pyrroline-3-hydroxy-5-carboxylate + NADPH + H+ (R03293, EC 1.5.1.2). Catalysed by pyrroline-5-carboxylate reductase: E4191_12425.
  alpha-D-Ribose 1-phosphate <=> D-Ribose 5-phosphate (R01057, EC 5.4.2.7). Catalysed by phosphopentomutase: E4191_06865.
  UMP <=> UTP. UTP + H2O <=> UMP + Diphosphate (R00662, EC 3.6.1.9, 3.6.1.-). Catalysed by nucleoside triphosphate diphosphatase: mazG; nucleoside triphosphate pyrophosphatase: maf.
  UMP <=> Uridine. UMP + H2O <=> Uridine + Orthophosphate (R00963, EC 3.1.3.5). Catalysed by 5'/3'-nucleotidase: surE; 5'-nucleotidase / UDP-sugar diphosphatase: E4191_06605.
  UMP <=> Uracil. UMP + Diphosphate <=> Uracil + 5-Phospho-alpha-D-ribose 1-diphosphate (R00966, EC 2.4.2.9). Catalysed by uracil phosphoribosyltransferase: E4191_06875.
  Thiamin diphosphate <=> Thiamin monophosphate. Thiamin diphosphate + H2O <=> Thiamin monophosphate + Orthophosphate (R00615, EC 3.6.1.-). Catalysed by ribosome biogenesis GTPase / thiamine phosphate phosphatase: rsgA.
  Thiamin diphosphate <=> Thiamin triphosphate. Thiamin diphosphate + ADP <=> Thiamin triphosphate + AMP (R11319, EC 2.7.4.3). Catalysed by adenylate kinase: E4191_12995.
  Inositol 1-phosphate <=> myo-Inositol. Inositol 1-phosphate + H2O <=> myo-Inositol + Orthophosphate (R01185, EC 3.1.3.25). Catalysed by myo-inositol-1(or 4)-monophosphatase: E4191_08845, E4191_10715, E4191_13890, E4191_15020.
  myo-Inositol <=> 2,4,6/3,5-Pentahydroxycyclohexanone. myo-Inositol + NAD+ <=> 2,4,6/3,5-Pentahydroxycyclohexanone + NADH + H+ (R01183, EC 1.1.1.18). Catalysed by myo-inositol 2-dehydrogenase / D-chiro-inositol 1-dehydrogenase: E4191_14025, E4191_23505.
  2,4,6/3,5-Pentahydroxycyclohexanone <=> 3D-3,5/4-Trihydroxycyclohexane-1,2-dione. 2,4,6/3,5-Pentahydroxycyclohexanone <=> 3D-3,5/4-Trihydroxycyclohexane-1,2-dione + H2O (R02782, EC 4.2.1.44). Catalysed by inosose dehydratase: iolE (E4191_23525).
